Lactobacillus sp. HMSC077C11 (Tjmoutinho/Lactobacillus): Tryptophan metabolism
Organism: Lactobacillus sp. HMSC077C11
4 reactions and 3 genes.
The model file names no subsystems; reactions are grouped by the subsystem or pathway that their identifiers have in BiGG, VMH, KEGG or MetaCyc, so a group may be only a fragment of its pathway.

1. rxn03366, EC 1.2.1.-
   H2O + NADP + 5-(2'-Formylethyl)-4,6-dihydroxypicolinate <-> NADPH + 2 H+ + 5-(2'-Carboxyethyl)-4,6-dihydroxypicolinate  (cytosol)
   Genes: 1715170_._3_._peg_._764

2. rxn03365, EC 1.2.1.-
   H2O + NAD + 5-(2'-Formylethyl)-4,6-dihydroxypicolinate <-> NADH + 2 H+ + 5-(2'-Carboxyethyl)-4,6-dihydroxypicolinate  (cytosol)
   Genes: 1715170_._3_._peg_._764

3. 2-oxoadipate dehydrogenase complex, EC 1.2.4.2, 1.8.1.4, 2.3.1.61
   NAD + CoA + H+ + 2-Oxoadipate <-> NADH + CO2 + Glutaryl-CoA  (cytosol)
   Genes: 1715170_._3_._peg_._514

4. Indole-3-acetamide amidohydrolase, EC 3.5.1.4
   H2O + Indole-3-acetamide -> NH3 + Indoleacetate  (cytosol)
   Genes: 1715170_._3_._peg_._902

Genes: 1715170_._3_._peg_._764, 1715170_._3_._peg_._514, 1715170_._3_._peg_._902